Drug metabolism in Homo sapiens (part 2 of 6)
Subsystem of ecModel (SysBioChalmers/EnzymeConstrained_humanModels), a genome-scale metabolic model of Homo sapiens. It holds 1076 reactions and 55 genes.

reaction | equation | compartment | EC | gene rule | PMID
efflux of cerivastatin by P-gp or BCRP from the enterocytes into lumen (No1) | 9.4162e-05 prot_P08183 [extracellular] + pmet_CRVSATPtu [cytosol] => ADP [cytosol] + H+ [cytosol] + Pi [cytosol] + cerivastatin [extracellular] | several | - | ABCB1 | -
efflux of cerivastatin by P-gp or BCRP from the enterocytes into lumen (No2) | 9.4162e-05 prot_Q9UNQ0 [extracellular] + pmet_CRVSATPtu [cytosol] => ADP [cytosol] + H+ [cytosol] + Pi [cytosol] + cerivastatin [extracellular] | several | - | ABCG2 | -
uptake of fluvastatin by enterocytes | HCO3- [cytosol] + fluvastatin [extracellular] => HCO3- [extracellular] + fluvastatin [cytosol] | several | - | SLCO2B1 | -
efflux of fluvastatin into bile for excretion into faeces | ATP [cytosol] + H2O [cytosol] + fluvastatin [cytosol] => ADP [cytosol] + H+ [cytosol] + Pi [cytosol] + fluvastatin [extracellular] | several | - | - | -
efflux of fluvastatin from enterocytes into portal blood (reversible) | fluvastatin [extracellular] => fluvastatin [cytosol] | several | - | - | -
efflux of fluvastatin from enterocytes into portal blood | fluvastatin [cytosol] => fluvastatin [extracellular] | several | - | - | -
threo isomer formation of fluvastatin | fluvastatin => threo-isomer of fluvastain | cytosol | - | - | -
exit of threo-isomer of fluvastain into hepatic vein for excretion in urine | threo-isomer of fluvastain [cytosol] => threo-isomer of fluvastain [extracellular] | several | - | - | -
exit of threo-isomer of fluvastain into hepatic vein for excretion in urine (reversible) | threo-isomer of fluvastain [extracellular] => threo-isomer of fluvastain [cytosol] | several | - | - | -
FVSitx | fluvastatin [cytosol] => fluvastatin [peroxisome] | several | - | - | -
FVSitx (reversible) | fluvastatin [peroxisome] => fluvastatin [cytosol] | several | - | - | -
FVSCOAhc | ATP + CoA + fluvastatin => AMP + PPi + fluvastatin-CoA form | cytosol | - | - | -
FVSCOAitx | fluvastatin-CoA form [cytosol] => fluvastatin-CoA form [peroxisome] | several | - | - | -
FVSCOAitx (reversible) | fluvastatin-CoA form [peroxisome] => fluvastatin-CoA form [cytosol] | several | - | - | -
beta oxidation (4 cycles) & CYP oxidation of fluvastatin-CoA to des-isoproylpropionic-acid-fluvastatin-CoA in hepatocytes (arm) | 4 CoA + 2 H2O + 4 NAD+ + NADPH + 2 O2 + fluvastatin-CoA form => pmet_PROFVSCOAhc | peroxisome | - | ACAA1 or EHHADH or HSD17B4 or CYP2C9 or ACOX1 | -
beta oxidation (4 cycles) & CYP oxidation of fluvastatin-CoA to des-isoproylpropionic-acid-fluvastatin-CoA in hepatocytes (No1) | 1.8769e-05 prot_P09110 [extracellular] + pmet_PROFVSCOAhc [peroxisome] => 4 acetyl-CoA [peroxisome] + 3 H+ [peroxisome] + 2 H2O2 [peroxisome] + 4 NADH [peroxisome] + NADP+ [peroxisome] + des-isoproylpropionic-acid-fluvastatin-CoA [peroxisome] | several | - | ACAA1 | -
PROFVSCOAitx | des-isoproylpropionic-acid-fluvastatin-CoA [peroxisome] => des-isoproylpropionic-acid-fluvastatin-CoA [cytosol] | several | - | - | -
thioesterase/ hydrolase for release of des-isoproylpropionic-acid-fluvastatin in hepatocytes | H2O + 2 SAM + des-isoproylpropionic-acid-fluvastatin-CoA => CoA + 2 H+ + 2 SAH + des-isoproylpropionic-acid-fluvastatin | cytosol | - | - | -
exit of des-isoproylpropionic-acid-fluvastatin into hepatic vein | des-isoproylpropionic-acid-fluvastatin [cytosol] => des-isoproylpropionic-acid-fluvastatin [extracellular] | several | - | - | -
exit of des-isoproylpropionic-acid-fluvastatin into hepatic vein (reversible) | des-isoproylpropionic-acid-fluvastatin [extracellular] => des-isoproylpropionic-acid-fluvastatin [cytosol] | several | - | - | -
PROFVSCOAitx (reversible) | des-isoproylpropionic-acid-fluvastatin-CoA [cytosol] => des-isoproylpropionic-acid-fluvastatin-CoA [peroxisome] | several | - | - | -
beta oxidation (4 cycles) & CYP oxidation of fluvastatin-CoA to des-isoproylpropionic-acid-fluvastatin-CoA in hepatocytes (No2) | 6.1151e-07 prot_Q08426 [extracellular] + pmet_PROFVSCOAhc [peroxisome] => 4 acetyl-CoA [peroxisome] + 3 H+ [peroxisome] + 2 H2O2 [peroxisome] + 4 NADH [peroxisome] + NADP+ [peroxisome] + des-isoproylpropionic-acid-fluvastatin-CoA [peroxisome] | several | - | EHHADH | -
beta oxidation (4 cycles) & CYP oxidation of fluvastatin-CoA to des-isoproylpropionic-acid-fluvastatin-CoA in hepatocytes (No3) | 1.4172e-06 prot_P51659 [extracellular] + pmet_PROFVSCOAhc [peroxisome] => 4 acetyl-CoA [peroxisome] + 3 H+ [peroxisome] + 2 H2O2 [peroxisome] + 4 NADH [peroxisome] + NADP+ [peroxisome] + des-isoproylpropionic-acid-fluvastatin-CoA [peroxisome] | several | - | HSD17B4 | -
beta oxidation (4 cycles) & CYP oxidation of fluvastatin-CoA to des-isoproylpropionic-acid-fluvastatin-CoA in hepatocytes (No4) | 1.177e-05 prot_P11712 [extracellular] + pmet_PROFVSCOAhc [peroxisome] => 4 acetyl-CoA [peroxisome] + 3 H+ [peroxisome] + 2 H2O2 [peroxisome] + 4 NADH [peroxisome] + NADP+ [peroxisome] + des-isoproylpropionic-acid-fluvastatin-CoA [peroxisome] | several | - | CYP2C9 | -
beta oxidation (4 cycles) & CYP oxidation of fluvastatin-CoA to des-isoproylpropionic-acid-fluvastatin-CoA in hepatocytes (No5) | 12.8601 prot_Q15067 [extracellular] + pmet_PROFVSCOAhc [peroxisome] => 4 acetyl-CoA [peroxisome] + 3 H+ [peroxisome] + 2 H2O2 [peroxisome] + 4 NADH [peroxisome] + NADP+ [peroxisome] + des-isoproylpropionic-acid-fluvastatin-CoA [peroxisome] | several | - | ACOX1 | -
FVSitr | fluvastatin [cytosol] => fluvastatin [endoplasmic reticulum] | several | - | - | -
glucuronidation of fluvastatin | UDP-glucuronate + fluvastatin => H+ + UDP + fluvstatin-glucuronide | endoplasmic reticulum | - | - | -
spontaneous conversion of glucuronide to trans-lactone-fluvastatin in hepatocytes | fluvstatin-glucuronide => glucuronate + trans-lactone-fluvastatin | endoplasmic reticulum | - | - | -
hydrolysis of lactone to fluvastatin in hepatocytes | H2O + trans-lactone-fluvastatin => fluvastatin | endoplasmic reticulum | - | - | -
FVSitr (reversible) | fluvastatin [endoplasmic reticulum] => fluvastatin [cytosol] | several | - | - | -
uptake of fluvastatin by enterocytes (reversible) | HCO3- [extracellular] + fluvastatin [cytosol] => HCO3- [cytosol] + fluvastatin [extracellular] | several | - | SLCO2B1 | -
uptake of pitavastatin by enterocytes | HCO3- [cytosol] + pitavastatin [extracellular] => HCO3- [extracellular] + pitavastatin [cytosol] | several | - | SLCO1A2 or SLCO2B1 | -
uptake of pitavastatin by enterocytes (reversible) | HCO3- [extracellular] + pitavastatin [cytosol] => HCO3- [cytosol] + pitavastatin [extracellular] | several | - | SLCO1A2 or SLCO2B1 | -
uptake of pravastatin by enterocytes | HCO3- [cytosol] + pravastatin [extracellular] => HCO3- [extracellular] + pravastatin [cytosol] | several | - | SLCO2B1 | -
uptake of pravastatin by enterocytes (reversible) | HCO3- [extracellular] + pravastatin [cytosol] => HCO3- [cytosol] + pravastatin [extracellular] | several | - | SLCO2B1 | -
uptake of rosuvastatin by enterocytes | HCO3- [cytosol] + rosuvastatin [extracellular] => HCO3- [extracellular] + rosuvastatin [cytosol] | several | - | SLCO1A2 or SLCO2B1 | -
uptake of rosuvastatin by enterocytes (reversible) | HCO3- [extracellular] + rosuvastatin [cytosol] => HCO3- [cytosol] + rosuvastatin [extracellular] | several | - | SLCO1A2 or SLCO2B1 | -
uptake of simvastatin by hepatocytes | HCO3- [cytosol] + simvastatin lactone form [extracellular] => HCO3- [extracellular] + simvastatin lactone form [cytosol] | several | - | SLCO1B1 | -
uptake of simvastatin by hepatocytes (reversible) | HCO3- [extracellular] + simvastatin lactone form [cytosol] => HCO3- [cytosol] + simvastatin lactone form [extracellular] | several | - | SLCO1B1 | -
uptake of torasemide into enterocytes via antiport | HCO3- [cytosol] + Torasemide [extracellular] => HCO3- [extracellular] + Torasemide [cytosol] | several | - | - | -
uptake of torasemide into enterocytes via antiport (reversible) | HCO3- [extracellular] + Torasemide [cytosol] => HCO3- [cytosol] + Torasemide [extracellular] | several | - | - | -
uptake of torasemide into hepatocytes via OAT1 | AKG [cytosol] + Na+ [extracellular] + Torasemide [extracellular] => AKG [extracellular] + Na+ [cytosol] + Torasemide [cytosol] | several | - | SLC22A6 | -
uptake of torasemide into hepatocytes via OAT1 (reversible) | AKG [extracellular] + Na+ [cytosol] + Torasemide [cytosol] => AKG [cytosol] + Na+ [extracellular] + Torasemide [extracellular] | several | - | SLC22A6 | -
uptake of torasemide into enterocytes via diffusion | Torasemide [extracellular] => Torasemide [cytosol] | several | - | - | -
efflux of Torasemide into hepatic vein | chloride [extracellular] + Torasemide [cytosol] => chloride [cytosol] + Torasemide [extracellular] | several | - | - | -
uptake of Losartan-E3174 into hepatocytes | chloride [cytosol] + Losartan-E3174/ losartan-M6 [extracellular] => chloride [extracellular] + Losartan-E3174/ losartan-M6 [cytosol] | several | - | - | -
uptake of Losartan-E3174 into hepatocytes via diffusion (reversible) | Losartan-E3174/ losartan-M6 [cytosol] => Losartan-E3174/ losartan-M6 [extracellular] | several | - | - | -
uptake of Losartan-E3174 into hepatocytes via diffusion | Losartan-E3174/ losartan-M6 [extracellular] => Losartan-E3174/ losartan-M6 [cytosol] | several | - | - | -
uptake of Losartan-E3174 into hepatocytes (reversible) | chloride [extracellular] + Losartan-E3174/ losartan-M6 [cytosol] => chloride [cytosol] + Losartan-E3174/ losartan-M6 [extracellular] | several | - | - | -
uptake of Losartan-N2-glucuronide / Losartan-M7 into hepatocytes | chloride [cytosol] + Losartan-N2-glucuronide / Losartan-M7 [extracellular] => chloride [extracellular] + Losartan-N2-glucuronide / Losartan-M7 [cytosol] | several | - | - | -
uptake of Losartan-N2-glucuronide / Losartan-M7 into hepatocytes via diffusion (reversible) | Losartan-N2-glucuronide / Losartan-M7 [cytosol] => Losartan-N2-glucuronide / Losartan-M7 [extracellular] | several | - | - | -
uptake of Losartan-N2-glucuronide / Losartan-M7 into hepatocytes via diffusion | Losartan-N2-glucuronide / Losartan-M7 [extracellular] => Losartan-N2-glucuronide / Losartan-M7 [cytosol] | several | - | - | -
uptake of Losartan-N2-glucuronide / Losartan-M7 into hepatocytes (reversible) | chloride [extracellular] + Losartan-N2-glucuronide / Losartan-M7 [cytosol] => chloride [cytosol] + Losartan-N2-glucuronide / Losartan-M7 [extracellular] | several | - | - | -
uptake of losartan via antiport into enterocytes | chloride [cytosol] + Losartan [extracellular] => chloride [extracellular] + Losartan [cytosol] | several | - | - | -
LSTNitr | Losartan [cytosol] => Losartan [endoplasmic reticulum] | several | - | - | -
LSTNitr (reversible) | Losartan [endoplasmic reticulum] => Losartan [cytosol] | several | - | - | -
uptake of losartan via antiport into enterocytes (reversible) | chloride [extracellular] + Losartan [cytosol] => chloride [cytosol] + Losartan [extracellular] | several | - | - | -
uptake of losartan via diffusion into enterocytes | Losartan [extracellular] => Losartan [cytosol] | several | - | - | -
uptake of losartan via diffusion into enterocytes (reversible) | Losartan [cytosol] => Losartan [extracellular] | several | - | - | -
efflux of losartan by P-gp from the enterocytes into lumen (No1) | ATP [cytosol] + H2O [cytosol] + Losartan [cytosol] + 9.4162e-05 prot_P08183 [extracellular] => ADP [cytosol] + H+ [cytosol] + Pi [cytosol] + Losartan [extracellular] | several | - | ABCB1 | -
efflux of Torasemide-M1 into hepatic vein (reversible) | chloride [cytosol] + Torasemide-M1 [extracellular] => chloride [extracellular] + Torasemide-M1 [cytosol] | several | - | - | -
efflux of Torasemide-M1 into hepatic vein | chloride [extracellular] + Torasemide-M1 [cytosol] => chloride [cytosol] + Torasemide-M1 [extracellular] | several | - | - | -
efflux of Torasemide-M3 into hepatic vein (reversible) | chloride [cytosol] + Torasemide-M3 [extracellular] => chloride [extracellular] + Torasemide-M3 [cytosol] | several | - | - | -
efflux of Torasemide-M3 into hepatic vein | chloride [extracellular] + Torasemide-M3 [cytosol] => chloride [cytosol] + Torasemide-M3 [extracellular] | several | - | - | -
efflux of Torasemide-M5 into hepatic vein (reversible) | chloride [cytosol] + Torasemide-M5 [extracellular] => chloride [extracellular] + Torasemide-M5 [cytosol] | several | - | - | -
efflux of Torasemide-M5 into hepatic vein | chloride [extracellular] + Torasemide-M5 [cytosol] => chloride [cytosol] + Torasemide-M5 [extracellular] | several | - | - | -
efflux of Torasemide into hepatic vein (reversible) | chloride [cytosol] + Torasemide [extracellular] => chloride [extracellular] + Torasemide [cytosol] | several | - | - | -
TMDitr | Torasemide [cytosol] => Torasemide [endoplasmic reticulum] | several | - | - | -
hydroxylation of torasemide to torasemide-M3 in hepatocytes | H+ + NADPH + O2 + Torasemide => H2O + NADP+ + Torasemide-M3 | endoplasmic reticulum | - | - | -
TMDM3itr (reversible) | Torasemide-M3 [endoplasmic reticulum] => Torasemide-M3 [cytosol] | several | - | - | -
TMDM3itr | Torasemide-M3 [cytosol] => Torasemide-M3 [endoplasmic reticulum] | several | - | - | -
TMDitr (reversible) | Torasemide [endoplasmic reticulum] => Torasemide [cytosol] | several | - | - | -
uptake of torasemide into enterocytes via diffusion (reversible) | Torasemide [cytosol] => Torasemide [extracellular] | several | - | - | -
tolyl methylhydroxylation of torasemide in hepatocytes (No1) | H+ [endoplasmic reticulum] + NADPH [endoplasmic reticulum] + O2 [endoplasmic reticulum] + Torasemide [endoplasmic reticulum] + 1.177e-05 prot_P11712 [extracellular] => H2O [endoplasmic reticulum] + NADP+ [endoplasmic reticulum] + Torasemide-M1 [endoplasmic reticulum] | several | - | CYP2C9 | -
TMDM1itr | Torasemide-M1 [endoplasmic reticulum] => Torasemide-M1 [cytosol] | several | - | - | -
TMDM1itr (reversible) | Torasemide-M1 [cytosol] => Torasemide-M1 [endoplasmic reticulum] | several | - | - | -
oxidation of torasemide-M1 to M5 in hepatocytes (No1) | O2 [endoplasmic reticulum] + Torasemide-M1 [endoplasmic reticulum] + 1.7147e-05 prot_P11712 [extracellular] => H+ [endoplasmic reticulum] + H2O [endoplasmic reticulum] + Torasemide-M5 [endoplasmic reticulum] | several | - | CYP2C9 | -
TMDM5itr (reversible) | Torasemide-M5 [endoplasmic reticulum] => Torasemide-M5 [cytosol] | several | - | - | -
TMDM5itr | Torasemide-M5 [cytosol] => Torasemide-M5 [endoplasmic reticulum] | several | - | - | -
oxidation of losartan to active metabolite EXP3174 (M6) in hepatocytes (arm) | O2 + Losartan => pmet_LST4EXPhr | endoplasmic reticulum | - | CYP2C9 or CYP3A4 | -
oxidation of losartan to active metabolite EXP3174 (M6) in hepatocytes (No1) | 1.7147e-05 prot_P11712 [extracellular] + pmet_LST4EXPhr [endoplasmic reticulum] => H+ [endoplasmic reticulum] + H2O [endoplasmic reticulum] + Losartan-E3174/ losartan-M6 [endoplasmic reticulum] | several | - | CYP2C9 | -
glucuronidation of losartan-M6 to losartan-M4 in hepatocytes | UDP-glucuronate + Losartan-E3174/ losartan-M6 => UDP + Losartan-M4 (glucuronide derivative) | endoplasmic reticulum | - | - | -
LSTNM4itr (reversible) | Losartan-M4 (glucuronide derivative) [endoplasmic reticulum] => Losartan-M4 (glucuronide derivative) [cytosol] | several | - | - | -
efflux of Losartan-M4 (glucuronide derivative) into hepatic vein | Losartan-M4 (glucuronide derivative) [cytosol] => Losartan-M4 (glucuronide derivative) [extracellular] | several | - | - | -
efflux of Losartan-M4 (glucuronide derivative) into hepatic vein (reversible) | Losartan-M4 (glucuronide derivative) [extracellular] => Losartan-M4 (glucuronide derivative) [cytosol] | several | - | - | -
LSTNM4itr | Losartan-M4 (glucuronide derivative) [cytosol] => Losartan-M4 (glucuronide derivative) [endoplasmic reticulum] | several | - | - | -
LST4EXPitr | Losartan-E3174/ losartan-M6 [endoplasmic reticulum] => Losartan-E3174/ losartan-M6 [cytosol] | several | - | - | -
LST4EXPitr (reversible) | Losartan-E3174/ losartan-M6 [cytosol] => Losartan-E3174/ losartan-M6 [endoplasmic reticulum] | several | - | - | -
oxidation of losartan to active metabolite EXP3174 (M6) in hepatocytes (No2) | 0.0022222 prot_P08684 [extracellular] + pmet_LST4EXPhr [endoplasmic reticulum] => H+ [endoplasmic reticulum] + H2O [endoplasmic reticulum] + Losartan-E3174/ losartan-M6 [endoplasmic reticulum] | several | - | CYP3A4 | -
formation of losartan-N1-glucuronide in hepatocytes (No1) | UDP-glucuronate [endoplasmic reticulum] + Losartan [endoplasmic reticulum] + 1.9399e-07 prot_Q9HAW8 [extracellular] => UDP [endoplasmic reticulum] + Losartan-N1-glucuronide [endoplasmic reticulum] | several | - | UGT1A10 | -
LSTN1GLUCitr (reversible) | Losartan-N1-glucuronide [endoplasmic reticulum] => Losartan-N1-glucuronide [cytosol] | several | - | - | -
efflux of Losartan-N1-glucuronide into hepatic vein | Losartan-N1-glucuronide [cytosol] => Losartan-N1-glucuronide [extracellular] | several | - | - | -
efflux of Losartan-N1-glucuronide into hepatic vein (reversible) | Losartan-N1-glucuronide [extracellular] => Losartan-N1-glucuronide [cytosol] | several | - | - | -
LSTN1GLUCitr | Losartan-N1-glucuronide [cytosol] => Losartan-N1-glucuronide [endoplasmic reticulum] | several | - | - | -
oxidation of losartan to Losartan-M1 in hepatocytes (arm) | H+ + NADPH + O2 + Losartan => pmet_LSTNM1hr | endoplasmic reticulum | - | CYP2C9 or CYP3A4 | -
oxidation of losartan to Losartan-M1 in hepatocytes (No1) | 1.177e-05 prot_P11712 [extracellular] + pmet_LSTNM1hr [endoplasmic reticulum] => H2O [endoplasmic reticulum] + NADP+ [endoplasmic reticulum] + Losartan-M1 [endoplasmic reticulum] | several | - | CYP2C9 | -
LSTNM1itr (reversible) | Losartan-M1 [endoplasmic reticulum] => Losartan-M1 [cytosol] | several | - | - | -
efflux of Losartan-M1 into hepatic vein | Losartan-M1 [cytosol] => Losartan-M1 [extracellular] | several | - | - | -
efflux of Losartan-M1 into hepatic vein (reversible) | Losartan-M1 [extracellular] => Losartan-M1 [cytosol] | several | - | - | -
LSTNM1itr | Losartan-M1 [cytosol] => Losartan-M1 [endoplasmic reticulum] | several | - | - | -
oxidation of losartan to Losartan-M1 in hepatocytes (No2) | 2.1786e-05 prot_P08684 [extracellular] + pmet_LSTNM1hr [endoplasmic reticulum] => H2O [endoplasmic reticulum] + NADP+ [endoplasmic reticulum] + Losartan-M1 [endoplasmic reticulum] | several | - | CYP3A4 | -
oxidation of losartan to Losartan-M2 in hepatocytes (arm) | H+ + NADPH + O2 + Losartan => pmet_LSTNM2hr | endoplasmic reticulum | - | CYP2C9 or CYP3A4 | -
oxidation of losartan to Losartan-M2 in hepatocytes (No1) | 1.177e-05 prot_P11712 [extracellular] + pmet_LSTNM2hr [endoplasmic reticulum] => H2O [endoplasmic reticulum] + NADP+ [endoplasmic reticulum] + Losartan-M2 [endoplasmic reticulum] | several | - | CYP2C9 | -
LSTNM2itr (reversible) | Losartan-M2 [endoplasmic reticulum] => Losartan-M2 [cytosol] | several | - | - | -
efflux of Losartan-M2 into hepatic vein | Losartan-M2 [cytosol] => Losartan-M2 [extracellular] | several | - | - | -
efflux of Losartan-M2 into hepatic vein (reversible) | Losartan-M2 [extracellular] => Losartan-M2 [cytosol] | several | - | - | -
LSTNM2itr | Losartan-M2 [cytosol] => Losartan-M2 [endoplasmic reticulum] | several | - | - | -
oxidation of losartan to Losartan-M2 in hepatocytes (No2) | 2.1786e-05 prot_P08684 [extracellular] + pmet_LSTNM2hr [endoplasmic reticulum] => H2O [endoplasmic reticulum] + NADP+ [endoplasmic reticulum] + Losartan-M2 [endoplasmic reticulum] | several | - | CYP3A4 | -
oxidation of losartan to Losartan-M5 in hepatocytes (arm) | H+ + NADPH + O2 + Losartan => pmet_LSTNM5hr | endoplasmic reticulum | - | CYP2C9 or CYP3A4 | -
oxidation of losartan to Losartan-M5 in hepatocytes (No1) | 1.177e-05 prot_P11712 [extracellular] + pmet_LSTNM5hr [endoplasmic reticulum] => H2O [endoplasmic reticulum] + NADP+ [endoplasmic reticulum] + Losartan-M5 [endoplasmic reticulum] | several | - | CYP2C9 | -
LSTNM5itr (reversible) | Losartan-M5 [endoplasmic reticulum] => Losartan-M5 [cytosol] | several | - | - | -
efflux of Losartan-M5 into hepatic vein | Losartan-M5 [cytosol] => Losartan-M5 [extracellular] | several | - | - | -
efflux of Losartan-M5 into hepatic vein (reversible) | Losartan-M5 [extracellular] => Losartan-M5 [cytosol] | several | - | - | -
LSTNM5itr | Losartan-M5 [cytosol] => Losartan-M5 [endoplasmic reticulum] | several | - | - | -
oxidation of losartan to Losartan-M5 in hepatocytes (No2) | 2.1786e-05 prot_P08684 [extracellular] + pmet_LSTNM5hr [endoplasmic reticulum] => H2O [endoplasmic reticulum] + NADP+ [endoplasmic reticulum] + Losartan-M5 [endoplasmic reticulum] | several | - | CYP3A4 | -
glucuronidation of losartan to losartan-M7/Losartan-N2-glucuronide in hepatocytes (arm) | UDP-glucuronate + Losartan => pmet_LSTNM7hr | endoplasmic reticulum | - | UGT2B7 or UGT2B17 or UGT1A9 or UGT1A1 or ENSG00000242366 or UGT1A10 or UGT1A3 or UGT1A7 or UGT1A4 | -
glucuronidation of losartan to losartan-M7/Losartan-N2-glucuronide in hepatocytes (No1) | 1.9399e-07 prot_P16662 [extracellular] + pmet_LSTNM7hr [endoplasmic reticulum] => UDP [endoplasmic reticulum] + Losartan-N2-glucuronide / Losartan-M7 [endoplasmic reticulum] | several | - | UGT2B7 | -
LSTNM7itr | Losartan-N2-glucuronide / Losartan-M7 [endoplasmic reticulum] => Losartan-N2-glucuronide / Losartan-M7 [cytosol] | several | - | - | -
LSTNM7itr (reversible) | Losartan-N2-glucuronide / Losartan-M7 [cytosol] => Losartan-N2-glucuronide / Losartan-M7 [endoplasmic reticulum] | several | - | - | -
glucuronidation of losartan to losartan-M7/Losartan-N2-glucuronide in hepatocytes (No2) | 1.9399e-07 prot_O75795 [extracellular] + pmet_LSTNM7hr [endoplasmic reticulum] => UDP [endoplasmic reticulum] + Losartan-N2-glucuronide / Losartan-M7 [endoplasmic reticulum] | several | - | UGT2B17 | -
glucuronidation of losartan to losartan-M7/Losartan-N2-glucuronide in hepatocytes (No3) | 1.9399e-07 prot_O60656 [extracellular] + pmet_LSTNM7hr [endoplasmic reticulum] => UDP [endoplasmic reticulum] + Losartan-N2-glucuronide / Losartan-M7 [endoplasmic reticulum] | several | - | UGT1A9 | -
glucuronidation of losartan to losartan-M7/Losartan-N2-glucuronide in hepatocytes (No4) | 1.9399e-07 prot_P22309 [extracellular] + pmet_LSTNM7hr [endoplasmic reticulum] => UDP [endoplasmic reticulum] + Losartan-N2-glucuronide / Losartan-M7 [endoplasmic reticulum] | several | - | UGT1A1 | -
glucuronidation of losartan to losartan-M7/Losartan-N2-glucuronide in hepatocytes (No5) | 1.9399e-07 prot_Q9HAW9 [extracellular] + pmet_LSTNM7hr [endoplasmic reticulum] => UDP [endoplasmic reticulum] + Losartan-N2-glucuronide / Losartan-M7 [endoplasmic reticulum] | several | - | ENSG00000242366 | -
glucuronidation of losartan to losartan-M7/Losartan-N2-glucuronide in hepatocytes (No6) | 1.9399e-07 prot_Q9HAW8 [extracellular] + pmet_LSTNM7hr [endoplasmic reticulum] => UDP [endoplasmic reticulum] + Losartan-N2-glucuronide / Losartan-M7 [endoplasmic reticulum] | several | - | UGT1A10 | -
glucuronidation of losartan to losartan-M7/Losartan-N2-glucuronide in hepatocytes (No7) | 1.9399e-07 prot_P35503 [extracellular] + pmet_LSTNM7hr [endoplasmic reticulum] => UDP [endoplasmic reticulum] + Losartan-N2-glucuronide / Losartan-M7 [endoplasmic reticulum] | several | - | UGT1A3 | -
glucuronidation of losartan to losartan-M7/Losartan-N2-glucuronide in hepatocytes (No8) | 1.9399e-07 prot_Q9HAW7 [extracellular] + pmet_LSTNM7hr [endoplasmic reticulum] => UDP [endoplasmic reticulum] + Losartan-N2-glucuronide / Losartan-M7 [endoplasmic reticulum] | several | - | UGT1A7 | -
glucuronidation of losartan to losartan-M7/Losartan-N2-glucuronide in hepatocytes (No9) | 1.9399e-07 prot_P22310 [extracellular] + pmet_LSTNM7hr [endoplasmic reticulum] => UDP [endoplasmic reticulum] + Losartan-N2-glucuronide / Losartan-M7 [endoplasmic reticulum] | several | - | UGT1A4 | -
uptake of simvastatin by enterocytes | simvastatin lactone form [extracellular] => simvastatin lactone form [cytosol] | several | - | - | -
SMVitr | simvastatin lactone form [cytosol] => simvastatin lactone form [endoplasmic reticulum] | several | - | - | -
SMVitr (reversible) | simvastatin lactone form [endoplasmic reticulum] => simvastatin lactone form [cytosol] | several | - | - | -
uptake of simvastatin by enterocytes (reversible) | simvastatin lactone form [cytosol] => simvastatin lactone form [extracellular] | several | - | - | -
efflux of simvastatin by P-gp from the enterocytes into lumen (No1) | ATP [cytosol] + H2O [cytosol] + simvastatin lactone form [cytosol] + 9.4162e-05 prot_P08183 [extracellular] => ADP [cytosol] + H+ [cytosol] + Pi [cytosol] + simvastatin lactone form [extracellular] | several | - | ABCB1 | -
conversion of simvastatin pro-drug to active form (No1) | H2O [cytosol] + simvastatin lactone form [cytosol] + 2.2011e-08 prot_Q15166 [extracellular] => H+ [cytosol] + simvastatin dihydroxy acid form [cytosol] | several | - | PON3 | -
efflux of simvastatin dihydroxy acid form into hepatic vein | simvastatin dihydroxy acid form [cytosol] => simvastatin dihydroxy acid form [extracellular] | several | - | - | -
efflux of simvastatin dihydroxy acid form into hepatic vein (reversible) | simvastatin dihydroxy acid form [extracellular] => simvastatin dihydroxy acid form [cytosol] | several | - | - | -
conversion of open acid form to lactone form of simvastatin | ATP + simvastatin dihydroxy acid form => AMP + PPi + simvastatin lactone form | cytosol | - | - | -
SMVACIDitr | simvastatin dihydroxy acid form [cytosol] => simvastatin dihydroxy acid form [endoplasmic reticulum] | several | - | - | -
SMVACIDitr (reversible) | simvastatin dihydroxy acid form [endoplasmic reticulum] => simvastatin dihydroxy acid form [cytosol] | several | - | - | -
efflux of simvastatin dihydroxy acid form into bile (No1) | ATP [cytosol] + H2O [cytosol] + simvastatin dihydroxy acid form [cytosol] + 9.4162e-05 prot_P08183 [extracellular] => ADP [cytosol] + H+ [cytosol] + Pi [cytosol] + simvastatin dihydroxy acid form [extracellular] | several | - | ABCB1 | -
glucuronidation of the open acid form of simvastatin (arm) | UDP-glucuronate + simvastatin dihydroxy acid form => pmet_SMVGLUChep | endoplasmic reticulum | - | UGT1A1 or UGT1A3 | -
glucuronidation of the open acid form of simvastatin (No1) | 1.9399e-07 prot_P22309 [extracellular] + pmet_SMVGLUChep [endoplasmic reticulum] => UDP [endoplasmic reticulum] + simvastatin-acyl-glucuronide [endoplasmic reticulum] | several | - | UGT1A1 | -
spontaneous conversion of glucuronide to lactone form of simvastatin | simvastatin-acyl-glucuronide => glucuronate + simvastatin lactone form | endoplasmic reticulum | - | - | -
formation of 3,5-dihydrodoil simvastatin (arm) | H+ + NADPH + O2 + simvastatin lactone form => pmet_35DSMVhep | endoplasmic reticulum | - | CYP2D6 or CYP3A5 or CYP2C8 or CYP3A4 | -
formation of 3,5-dihydrodoil simvastatin (No1) | 2.1786e-05 prot_P10635 [extracellular] + pmet_35DSMVhep [endoplasmic reticulum] => NADP+ [endoplasmic reticulum] + 3',5'-dihydrodiol-simvastatin-lactone form [endoplasmic reticulum] | several | - | CYP2D6 | -
35DSMVitr | 3',5'-dihydrodiol-simvastatin-lactone form [endoplasmic reticulum] => 3',5'-dihydrodiol-simvastatin-lactone form [cytosol] | several | - | - | -
efflux of 3,5-dihydrodiol-simvastatin-lactone form into bile | ATP [cytosol] + H2O [cytosol] + 3',5'-dihydrodiol-simvastatin-lactone form [cytosol] => ADP [cytosol] + H+ [cytosol] + Pi [cytosol] + 3',5'-dihydrodiol-simvastatin-lactone form [extracellular] | several | - | - | -
35DSMVitr (reversible) | 3',5'-dihydrodiol-simvastatin-lactone form [cytosol] => 3',5'-dihydrodiol-simvastatin-lactone form [endoplasmic reticulum] | several | - | - | -
formation of 3,5-dihydrodoil simvastatin (No2) | 2.1786e-05 prot_P20815 [extracellular] + pmet_35DSMVhep [endoplasmic reticulum] => NADP+ [endoplasmic reticulum] + 3',5'-dihydrodiol-simvastatin-lactone form [endoplasmic reticulum] | several | - | CYP3A5 | -
formation of 3,5-dihydrodoil simvastatin (No3) | 2.1786e-05 prot_P10632 [extracellular] + pmet_35DSMVhep [endoplasmic reticulum] => NADP+ [endoplasmic reticulum] + 3',5'-dihydrodiol-simvastatin-lactone form [endoplasmic reticulum] | several | - | CYP2C8 | -
formation of 3,5-dihydrodoil simvastatin (No4) | 2.1786e-05 prot_P08684 [extracellular] + pmet_35DSMVhep [endoplasmic reticulum] => NADP+ [endoplasmic reticulum] + 3',5'-dihydrodiol-simvastatin-lactone form [endoplasmic reticulum] | several | - | CYP3A4 | -
oxidation of simvastatin to 6-beta-hydroxy simvastatin (arm) | H+ + NADPH + O2 + simvastatin lactone form => pmet_6HSMVhep | endoplasmic reticulum | - | CYP2D6 or CYP3A5 or CYP2C8 or CYP3A4 | -
oxidation of simvastatin to 6-beta-hydroxy simvastatin (No1) | 2.1786e-05 prot_P10635 [extracellular] + pmet_6HSMVhep [endoplasmic reticulum] => H2O [endoplasmic reticulum] + NADP+ [endoplasmic reticulum] + 6'-beta-hydroxy simvastatin lactone [endoplasmic reticulum] | several | - | CYP2D6 | -
6HSMVitr | 6'-beta-hydroxy simvastatin lactone [endoplasmic reticulum] => 6'-beta-hydroxy simvastatin lactone [cytosol] | several | - | - | -
6HSMVitr (reversible) | 6'-beta-hydroxy simvastatin lactone [cytosol] => 6'-beta-hydroxy simvastatin lactone [endoplasmic reticulum] | several | - | - | -
acid catalyzed rearrangement of 6-beta-hydroxy-simvastatin to 3-hydroxy simvastatin (arm) | 6'-beta-hydroxy simvastatin lactone => pmet_3HSMVhep | endoplasmic reticulum | - | CYP2D6 or CYP3A5 or CYP2C8 or CYP3A4 | -
acid catalyzed rearrangement of 6-beta-hydroxy-simvastatin to 3-hydroxy simvastatin (No1) | 2.2694e-06 prot_P10635 [extracellular] + pmet_3HSMVhep [endoplasmic reticulum] => 3'-hydroxy-simvastatin-lactone form [endoplasmic reticulum] | several | - | CYP2D6 | -
3HSMVitr | 3'-hydroxy-simvastatin-lactone form [endoplasmic reticulum] => 3'-hydroxy-simvastatin-lactone form [cytosol] | several | - | - | -
3HSMVitr (reversible) | 3'-hydroxy-simvastatin-lactone form [cytosol] => 3'-hydroxy-simvastatin-lactone form [endoplasmic reticulum] | several | - | - | -
conversion of 3-hydroxy simvastatin lactone to acid form (No1) | H2O [cytosol] + 3'-hydroxy-simvastatin-lactone form [cytosol] + 2.2011e-08 prot_Q15166 [extracellular] => H+ [cytosol] + 3'-hydroxy-simvastatin-acid form [cytosol] | several | - | PON3 | -
efflux of 3-hydroxy-simvastatin-acid form into bile | ATP [cytosol] + H2O [cytosol] + 3'-hydroxy-simvastatin-acid form [cytosol] => ADP [cytosol] + H+ [cytosol] + Pi [cytosol] + 3'-hydroxy-simvastatin-acid form [extracellular] | several | - | - | -
acid catalyzed rearrangement of 6-beta-hydroxy-simvastatin to 3-hydroxy simvastatin (No2) | 2.2694e-06 prot_P20815 [extracellular] + pmet_3HSMVhep [endoplasmic reticulum] => 3'-hydroxy-simvastatin-lactone form [endoplasmic reticulum] | several | - | CYP3A5 | -
acid catalyzed rearrangement of 6-beta-hydroxy-simvastatin to 3-hydroxy simvastatin (No3) | 2.2694e-06 prot_P10632 [extracellular] + pmet_3HSMVhep [endoplasmic reticulum] => 3'-hydroxy-simvastatin-lactone form [endoplasmic reticulum] | several | - | CYP2C8 | -
acid catalyzed rearrangement of 6-beta-hydroxy-simvastatin to 3-hydroxy simvastatin (No4) | 6.5669e-06 prot_P08684 [extracellular] + pmet_3HSMVhep [endoplasmic reticulum] => 3'-hydroxy-simvastatin-lactone form [endoplasmic reticulum] | several | - | CYP3A4 | -
conversion of 6-beta-hydroxy simvastatin lactone to acid form (No1) | H2O [cytosol] + 6'-beta-hydroxy simvastatin lactone [cytosol] + 2.2011e-08 prot_Q15166 [extracellular] => H+ [cytosol] + 6'-beta-hydroxy simvastatin acid [cytosol] | several | - | PON3 | -
efflux of 6-beta-hydroxy simvastatin acid into bile | ATP [cytosol] + H2O [cytosol] + 6'-beta-hydroxy simvastatin acid [cytosol] => ADP [cytosol] + H+ [cytosol] + Pi [cytosol] + 6'-beta-hydroxy simvastatin acid [extracellular] | several | - | - | -
oxidation of simvastatin to 6-beta-hydroxy simvastatin (No2) | 2.1786e-05 prot_P20815 [extracellular] + pmet_6HSMVhep [endoplasmic reticulum] => H2O [endoplasmic reticulum] + NADP+ [endoplasmic reticulum] + 6'-beta-hydroxy simvastatin lactone [endoplasmic reticulum] | several | - | CYP3A5 | -
oxidation of simvastatin to 6-beta-hydroxy simvastatin (No3) | 2.1786e-05 prot_P10632 [extracellular] + pmet_6HSMVhep [endoplasmic reticulum] => H2O [endoplasmic reticulum] + NADP+ [endoplasmic reticulum] + 6'-beta-hydroxy simvastatin lactone [endoplasmic reticulum] | several | - | CYP2C8 | -
oxidation of simvastatin to 6-beta-hydroxy simvastatin (No4) | 2.1786e-05 prot_P08684 [extracellular] + pmet_6HSMVhep [endoplasmic reticulum] => H2O [endoplasmic reticulum] + NADP+ [endoplasmic reticulum] + 6'-beta-hydroxy simvastatin lactone [endoplasmic reticulum] | several | - | CYP3A4 | -
oxidation of simvastatin to 6-exomethylene lactone form (arm) | H+ + NADPH + O2 + simvastatin lactone form => pmet_6MSMVhep | endoplasmic reticulum | - | CYP2D6 or CYP3A5 or CYP2C8 or CYP3A4 | -
oxidation of simvastatin to 6-exomethylene lactone form (No1) | 2.1786e-05 prot_P10635 [extracellular] + pmet_6MSMVhep [endoplasmic reticulum] => 2 H2O [endoplasmic reticulum] + NADP+ [endoplasmic reticulum] + 6'-exomethylene-simvastatin-lactone form [endoplasmic reticulum] | several | - | CYP2D6 | -
oxidation of 6-exomethylene simvastatin to 6-beta-hydroxy carboxy simvastatin lactone form (arm) | NADPH + 2 O2 + 6'-exomethylene-simvastatin-lactone form => pmet_6CSMVhep | endoplasmic reticulum | - | CYP2D6 or CYP3A5 or CYP2C8 or CYP3A4 | -
oxidation of 6-exomethylene simvastatin to 6-beta-hydroxy carboxy simvastatin lactone form (No1) | 2.1786e-05 prot_P10635 [extracellular] + pmet_6CSMVhep [endoplasmic reticulum] => H2O2 [endoplasmic reticulum] + NADP+ [endoplasmic reticulum] + 6'-beta-carboxy-simvastatin-lactone form [endoplasmic reticulum] | several | - | CYP2D6 | -
6CSMVitr (reversible) | 6'-beta-carboxy-simvastatin-lactone form [endoplasmic reticulum] => 6'-beta-carboxy-simvastatin-lactone form [cytosol] | several | - | - | -
6CSMVitr | 6'-beta-carboxy-simvastatin-lactone form [cytosol] => 6'-beta-carboxy-simvastatin-lactone form [endoplasmic reticulum] | several | - | - | -
conversion of 6-beta-carboxy simvastatin lactone to acid form (No1) | H2O [cytosol] + 6'-beta-carboxy-simvastatin-lactone form [cytosol] + 2.2011e-08 prot_Q15166 [extracellular] => H+ [cytosol] + 6'-beta-carboxy-simvastatin-acid form [cytosol] | several | - | PON3 | -
efflux of 6-beta-carboxy-simvastatin-acid form into bile | ATP [cytosol] + H2O [cytosol] + 6'-beta-carboxy-simvastatin-acid form [cytosol] => ADP [cytosol] + H+ [cytosol] + Pi [cytosol] + 6'-beta-carboxy-simvastatin-acid form [extracellular] | several | - | - | -
oxidation of 6-exomethylene simvastatin to 6-beta-hydroxy carboxy simvastatin lactone form (No2) | 2.1786e-05 prot_P20815 [extracellular] + pmet_6CSMVhep [endoplasmic reticulum] => H2O2 [endoplasmic reticulum] + NADP+ [endoplasmic reticulum] + 6'-beta-carboxy-simvastatin-lactone form [endoplasmic reticulum] | several | - | CYP3A5 | -
oxidation of 6-exomethylene simvastatin to 6-beta-hydroxy carboxy simvastatin lactone form (No3) | 2.1786e-05 prot_P10632 [extracellular] + pmet_6CSMVhep [endoplasmic reticulum] => H2O2 [endoplasmic reticulum] + NADP+ [endoplasmic reticulum] + 6'-beta-carboxy-simvastatin-lactone form [endoplasmic reticulum] | several | - | CYP2C8 | -
oxidation of 6-exomethylene simvastatin to 6-beta-hydroxy carboxy simvastatin lactone form (No4) | 2.1786e-05 prot_P08684 [extracellular] + pmet_6CSMVhep [endoplasmic reticulum] => H2O2 [endoplasmic reticulum] + NADP+ [endoplasmic reticulum] + 6'-beta-carboxy-simvastatin-lactone form [endoplasmic reticulum] | several | - | CYP3A4 | -
oxidation of 6-exomethylene simvastatin to 6-beta-hydroxy methyl simvastatin (arm) | H+ + H2O + NADPH + O2 + 6'-exomethylene-simvastatin-lactone form => pmet_6HMSMVhep | endoplasmic reticulum | - | CYP2D6 or CYP3A5 or CYP2C8 or CYP3A4 | -